AGORA2 Streptococcus pneumoniae BS457: Glutamate metabolism
Organism: Streptococcus pneumoniae BS457
6 reactions and 5 genes.

- D-Glutamate ⇌ L-glutamate in the cytosol. glutamate racemase (EC 5.1.1.3), encoded by 512768.4.194.peg.
- 2-Oxoglutarate + L-alanine ⇌ L-glutamate + Pyruvate in the cytosol. L-Alanine Transaminase (EC 2.6.1.2), encoded by 512768.4.575.peg.
- ATP + L-glutamate + Ammonium → ADP + L-glutamine + H+ + phosphate in the cytosol. Glutamine Synthetase (EC 6.3.1.2), encoded by 512768.4.1388_18.peg.
- 2 L-glutamate + NADP+ ⇌ 2-Oxoglutarate + L-glutamine + H+ + NADPH in the cytosol. L-Glutamate:NADP+ oxidoreductase (transaminating) (EC 1.4.1.13), encoded by unknown gene and CGSSPBS457_RS16905.
- L-glutamate + H2O + NADP+ ⇌ 2-Oxoglutarate + H+ + NADPH + Ammonium in the cytosol. glutamate dehydrogenase (NADP) (EC 1.4.1.4), encoded by 512768.4.493_8.peg.
- 1-Pyrroline-5-carboxylate + 2 H2O + NAD+ → L-glutamate + H+ + NADH in the cytosol. 1-pyrroline-5-carboxylate dehydrogenase (EC 1.5.1.12), no gene assigned.